One subsystem of bin1 (pavan-kumar-s/community_modelling), a genome-scale metabolic model of an organism or community that the file does not name: 4 reactions and 3 genes.

1. 5-phosphoribosylamine:diphosphate phospho-alpha-D-ribosyltransferase (glutamate-amidating), EC 2.4.2.14
   H2O + L-Glutamine + PRPP => PPi + H+ + L-Glutamate + 5-Phosphoribosylamine  (cytosol)
   Genes: NODE_1_50594_52108

2. 5-Phospho-D-ribosylamine:glycine ligase (ADP-forming), EC 6.3.4.13, 6.3.1.3
   ATP + Glycine + 5-Phosphoribosylamine => Phosphate + H+ + ADP + GAR  (cytosol)
   Genes: NODE_48_2008_3288

3. 5'-Phosphoribosylformylglycinamide:L-glutamine amido-ligase (ADP-forming), EC 6.3.5.3
   H2O + ATP + L-Glutamine + N-Formyl-GAR => Phosphate + H+ + ADP + L-Glutamate + 5'-Phosphoribosylformylglycinamidine  (cytosol)

4. 2-(Formamido)-N1-(5-phosphoribosyl)acetamidine cyclo-ligase (ADP-forming), EC 6.3.3.1
   ATP + 5'-Phosphoribosylformylglycinamidine => Phosphate + H+ + ADP + AIR  (cytosol)
   Genes: NODE_17_57581_58606

Genes: NODE_1_50594_52108, NODE_48_2008_3288, NODE_17_57581_58606

Subsystem: 5-aminoimidazole ribonucleotide biosynthesis II